W293_S158.asm1 (Gibbons-Lab/2023_cdiff_venturelli), a genome-scale metabolic model of an organism or community that the file does not name: subsystems with one or two reactions
The model file names no subsystems; reactions are grouped by the subsystem or pathway that their identifiers have in BiGG, VMH, KEGG or MetaCyc, so a group may be only a fragment of its pathway.

Fatty Acid Metabolism
1. 2 4 dienoyl CoA reductase (24DECOAR)
   2 trans 4 cis decadienoyl CoA + H+ + NADPH -> Trans-Dec-2-enoyl-CoA + NADP+  (cytosol)
   Genes: W293_S158_k141_55_415
2. Fatty acid synthase  n C181 (FAS181)
   4 H+ + Hexadecanoate (n-C16:0) + Malonyl CoA + 3 NADPH + O2 -> CO2 + CoA + 3 H2O + 3 NADP+ + Octadecenoate (n-C18:1)  (cytosol)

Ubiquinone and other terpenoid-quinone biosynthesis
1. 2 succinyl 6 hydroxy 2 4 cyclohexadiene 1 carboxylate synthase (2S6HCCi), EC 2.2.1.9, 2.5.1.64, 4.1.1.71, 4.1.3.-, 4.2.99.20
   2-Oxoglutarate + H+ + Isochorismate <-> 2-Succinyl-6-hydroxy-2,4-cyclohexadiene-1-carboxylate + CO2 + Pyruvate  (cytosol)
2. R05611 (OPP)
   All-trans-Heptaprenyl diphosphate + Isopentenyl diphosphate -> All-trans-Octaprenyl diphosphate + Diphosphate  (cytosol)

Urea cycle and metabolism of amino groups
1. 4-Aminobutyraldehyde:NAD+ oxidoreductase (4ABUTD), EC 1.2.1.3
   4-Aminobutanal + H2O + NADP+ <-> 4-Aminobutanoate + 2 H+ + NADPH  (cytosol)

Transport, ABC system
1. GABA transport via ABC system  periplasm (4ABUTabcpp)
   4-Aminobutanoate [periplasm] + ATP [cytosol] + H2O [cytosol] -> 4-Aminobutanoate [cytosol] + ADP [cytosol] + H+ [cytosol] + Phosphate [cytosol]
   Genes: W293_S158_k141_73_158

Aromatic Acid Breakdown
1. Aldehyde dehydrogenase  4 hydroxyphenylacetaldehyde  NAD (4HALDD), EC 1.2.1.53
   4-Hydroxyphenylacetaldehyde + H2O + NAD+ <-> 4-Hydroxyphenylacetate + 2 H+ + NADH  (cytosol)
   Genes: W293_S158_k141_74_132

Energy Production and Conversion
1. Salicin 6-phosphate glucohydrolase (6PHBG2)
   H2O + Salicin 6-phosphate <-> 2-(Hydroxymethyl)phenol + Beta D glucose 6 phosphate  (cytosol)
   Genes: W293_S158_k141_82_184

Carbohydrate Metabolism
1. Arbutin 6-phosphate glucohydrolase (AB6PGH_1)
   Arbutin 6-phosphate + H2O -> Beta D glucose 6 phosphate + Hydroquinone  (cytosol)
   Genes: W293_S158_k141_82_184
2. N-acetyl-D-mannosamine kinase (AMANK_1)
   N-Acetyl-D-mannosamine + ATP -> N-Acetyl-D-mannosamine 6-phosphate + ADP + H+  (cytosol)
   Genes: W293_S158_k141_51_196

Lipids
1. Acyl-CoA dehydrogenase (hexadecanoyl-CoA) (ACOAD7)
   NAD+ + Palmitoyl-CoA (n-C16:0CoA) <-> H+ + Trans-Hexadec-2-enoyl-CoA + NADH  (cytosol)
   Genes: W293_S158_k141_73_13

Riboflavin metabolism
1. Acid phosphatase (FMN) (ACP1_FMN), EC 3.1.3.102, 3.1.3.2
   FMN C17H19N4O9P + H2O -> Phosphate + Riboflavin C17H20N4O6  (cytosol)
   Genes: W293_S158_k141_69_23

Nucleotides
1. ADPglucose diphosphatase (ADPGLC), EC 3.6.1.13, 3.6.1.21, 3.6.1.9
   ADPglucose + H2O -> AMP + D-Glucose 1-phosphate + 2 H+  (cytosol)
   Genes: W293_S158_k141_80_285

aminophosphonate metabolism
1. 2 aminoethylphosphonate pyruvate transaminase (AEPPYRTA), EC 2.6.1.37
   2-Aminoethylphosphonate + Pyruvate -> Phosphonoacetaldehyde + L-Alanine + H+  (cytosol)
   Genes: W293_S158_k141_73_79 and W293_S158_k141_82_3
2. Phosphonoacetaldehyde hydrolase (PALDH), EC 3.11.1.1
   Phosphonoacetaldehyde + H2O -> Acetaldehyde + Phosphate  (cytosol)
   Genes: W293_S158_k141_82_3

Coenzymes and prosthetic groups
1. 4 amino 5 hydroxymethyl 2 methylpyrimidine synthetase (AHMMPS_1)
   5-amino-1-(5-phospho-D-ribosyl)imidazole + H2O -> 4-Amino-5-hydroxymethyl-2-methylpyrimidine + Glycolaldehyde + 0.5 O2 + Phosphate  (cytosol)
   Genes: W293_S158_k141_55_185

IMP Biosynthesis
1. Phosphoribosylaminoimidazole carboxylase (AIRCr), EC 4.1.1.21
   5-amino-1-(5-phospho-D-ribosyl)imidazole + CO2 <-> 5-amino-1-(5-phospho-D-ribosyl)imidazole-4-carboxylate + H+  (cytosol)
   Genes: W293_S158_k141_59_4

Nicotinate and nicotinamide metabolism
1. L-aspartate oxidase (ASPO2), EC 1.4.1.21
   L-Aspartate + NAD+ -> 2 H+ + Iminoaspartate + NADH  (cytosol)
   Genes: W293_S158_k141_55_69
2. L-aspartate oxidase (ASPO2y), EC 1.4.1.21
   L-Aspartate + NADP+ -> 2 H+ + Iminoaspartate + NADPH  (cytosol)
   Genes: W293_S158_k141_55_69

Aromatic Compound degradation
1. Benzoylsuccinyl-CoA thiolase (BSCT)
   CoA + 4 H+ + O-Succinylbenzoyl-CoA <-> Benzoyl-CoA + Succinyl-CoA  (cytosol)
2. Succinyl:benzoate CoA transferase (SUCBZT1)
   Benzoate + 4 H+ + Succinyl-CoA <-> Benzoyl-CoA + Succinate  (cytosol)

Lysine degradation
1. BUTCT2
   Acetoacetate + Butanoyl-CoA -> Acetoacetyl-CoA + Butyrate (n-C4:0)  (cytosol)
   Genes: W293_S158_k141_55_382 and W293_S158_k141_55_383

ROS Detoxification
1. Catalase (CAT), EC 1.11.1.21, 1.11.1.6
   2 Hydrogen peroxide -> 2 H2O + O2  (cytosol)
   Genes: W293_S158_k141_14_70
2. Superoxide dismutase (SPODM), EC 1.15.1.1
   2 H+ + 2 Superoxide anion -> Hydrogen peroxide + O2  (cytosol)
   Genes: W293_S158_k141_14_4

Other Amino Acid Metabolism
1. Choline dehydrogenase (CHOLD), EC 1.1.1.1
   Choline + NAD+ -> Betaine aldehyde + H+ + NADH  (cytosol)
   Genes: W293_S158_k141_82_106

Other function
1. Choline dehydrogenase  FAD dependent (CHOLD2), EC 1.1.99.1
   Choline + FAD -> Betaine aldehyde + FADH2  (cytosol)
   Genes: W293_S158_k141_82_209

Amino acids and related molecules
1. D alanyl aminopeptidase (DAAOP), EC 3.4.13.22
   D-Alanyl-D-alanine + H2O -> 2 D-Alanine  (extracellular space)
   Genes: W293_S158_k141_81_82
2. L methionine S oxide reductase  trdrd (METSR_S1), EC 1.8.4.13, 1.8.4.14
   L Methionine S oxide + Reduced thioredoxin -> H2O + L-Methionine + Oxidized thioredoxin  (cytosol)
   Genes: W293_S158_k141_74_90

Folate biosynthesis
1. DACL
   4-aminobenzoate-glutamate + H2O + H+ <-> 4-Aminobenzoate + D-Glutamate  (cytosol)
   Genes: W293_S158_k141_82_14 or W293_S158_k141_82_303

Alternate Carbon and Nitrogen source, D Amino acids Metabolism
1. Methionine racemase (DLMETR)
   L-Methionine <-> D-Methionine  (cytosol)

Fatty acid activation
1. Fatty acid  CoA ligase  hexadecanoate (FACOAL160), EC 6.2.1.3
   ATP + CoA + Hexadecanoate (n-C16:0) -> AMP + Palmitoyl-CoA (n-C16:0CoA) + Diphosphate  (cytosol)
   Genes: W293_S158_k141_82_63
2. Fatty acid  CoA ligase  octadecenoate (FACOAL181)
   ATP + CoA + Octadecenoate (n-C18:1) -> AMP + Octadecenoyl-CoA (n-C18:1CoA) + Diphosphate  (cytosol)
   Genes: W293_S158_k141_82_63

Energy Metabolism
1. Menaquinone:FAD oxidoreductase (FADMQOR)
   FADH2 + Menaquinone 8 -> FAD + Menaquinol 8  (cytosol)
   Genes: W293_S158_k141_76_178

Methane metabolism
1. Formate dehydrogenase (FDH), EC 1.2.1.2
   Formate + NAD+ -> CO2 + NADH  (cytosol)
   Genes: W293_S158_k141_51_139 or W293_S158_k141_51_140

Iron uptake and metabolism
1. Ferripyoverdine complex formation  P putida KT2440 specific (FE3PYOVDL2)
   Iron (Fe3+) + Pyoverdine P putida specific <-> Ferrypyoverdine P putida KT2440 specific  (extracellular space)
   Genes: none (spontaneous)

Cholesterol metabolism
1. Farnesyltranstransferase (FRTT), EC 2.5.1.29
   Farnesyl diphosphate + Isopentenyl diphosphate -> Geranylgeranyl diphosphate + Diphosphate  (cytosol)
   Genes: W293_S158_k141_81_281
2. Hydroxymethylglutaryl CoA synthase (HMGCOAS), EC 2.3.3.10
   Acetoacetyl-CoA + Acetyl-CoA + H2O -> CoA + H+ + Hydroxymethylglutaryl CoA  (cytosol)

Putative Transporters
1. 4-aminobutyrate/glutamate antiport (GLUABUTt7)
   4-Aminobutanoate [cytosol] + L-Glutamate [extracellular space] <-> 4-Aminobutanoate [extracellular space] + L-Glutamate [cytosol]
   Genes: W293_S158_k141_55_313

Glyoxylate Metabolism
1. Glycerate kinase (GLYCK), EC 2.7.1.31
   ATP + (R)-Glycerate -> 3-Phospho-D-glycerate + ADP + H+  (cytosol)
   Genes: W293_S158_k141_82_189

Glutathione metabolism
1. Glutathione hydralase (periplasmic) (GTHRDH_syn), EC 3.4.19.13
   Reduced glutathione + H2O -> Cys Gly + L-Glutamate  (cytosol)
   Genes: W293_S158_k141_14_103

Hydrogen production
1. Bidirectional [NiFe] Hydrogenase (H2ASE_syn), EC 1.12.1.3, 1.12.1.5
   H+ + NADPH <-> Hydrogen + NADP+  (cytosol)

Nitrite metabolism
1. Hydroxylamine reductase (HAMR), EC 1.7.1.10, 1.7.99.1
   2 H+ + Hydroxylamine + NADH <-> H2O + NAD+ + Ammonium  (cytosol)
   Genes: W293_S158_k141_74_92
2. NAR_syn_2
   Reduced ferredoxin + 2 H+ + Nitrate -> Oxidized ferredoxin + H2O + Nitrite  (cytosol)
   Genes: W293_S158_k141_74_104

Teichoic acid biosynthesis
1. Trans-hexaprenyltranstransferase (HEXTT), EC 2.5.1.-
   All trans Hexaprenyl diphosphate + Isopentenyl diphosphate -> All-trans-Heptaprenyl diphosphate + Diphosphate  (cytosol)

Sulfite metabolism
1. 3-Mercaptopyruvate:Cyanide Sulfurtransferase (HMR_6515)
   Mercaptopyruvate + Sulfite -> Pyruvate + Thiosulfate  (cytosol)
   Genes: W293_S158_k141_14_102 or W293_S158_k141_26_97

Citrate cycle (TCA cycle)
1. Isocitrate dehydrogenase (NAD) (ICDHx), EC 1.1.1.286, 1.1.1.41
   Isocitrate + NAD+ <-> 2-Oxoglutarate + CO2 + NADH  (cytosol)
   Genes: W293_S158_k141_9_43

Polyprenyl Metabolism
1. IPDPUDCT
   Geranylgeranyl diphosphate + 7 Isopentenyl diphosphate + H+ -> 7 Diphosphate + Undecaprenyl diphosphate  (cytosol)

Fatty acid elongation
1. B-ketoacyl synthetase (palmitate, n-C16:0) (KAS8), EC 2.3.1.41, 2.3.1.85
   Acetyl-CoA + 20 H+ + 7 Malonyl CoA + 14 NADPH -> 7 CO2 + 8 CoA + 6 H2O + Hexadecanoate (n-C16:0) + 14 NADP+  (cytosol)
   Genes: W293_S158_k141_39_9

Anaplerotic Reactions
1. Malic enzyme (NAD) (ME1), EC 1.1.1.38, 1.1.1.39
   L-Malate + NAD+ -> CO2 + NADH + Pyruvate  (cytosol)
   Genes: W293_S158_k141_44_51
2. Inorganic diphosphatase (PPA), EC 3.6.1.1
   H2O + Diphosphate -> H+ + 2 Phosphate  (cytosol)
   Genes: W293_S158_k141_76_213

Cysteine and methionine metabolism
1. METRR
   L-Methionine <-> D-Methionine  (cytosol)
   Genes: W293_S158_k141_18_21 or W293_S158_k141_76_148 or W293_S158_k141_80_56

Methylglyoxal Metabolism
1. Methylglyoxal synthase (MGSA), EC 4.2.3.3
   Dihydroxyacetone phosphate -> Methylglyoxal + Phosphate  (cytosol)
   Genes: W293_S158_k141_81_334 (can also be spontaneous)

Nucleotide Metabolism
1. NAD kinase dTTP (NADKd)
   DTTP + NAD+ <-> DTDP + NADP+ + H+  (cytosol)

NAD Metabolism
1. Nicotinate-mononucleotide adenylyltransferase (NADS2), EC 6.3.5.1
   ATP + Deamino-NAD+ + L-Glutamine + H2O -> AMP + L-Glutamate + H+ + NAD+ + Diphosphate  (cytosol)
   Genes: W293_S158_k141_73_22

Channel-type facilitator
1. Nitrite transport, extracellular (NARK)
   Nitrite [cytosol] <-> Nitrite [extracellular space]
   Genes: W293_S158_k141_51_190 or W293_S158_k141_74_156
2. Cation Diffusion Facilitator (Cdf) Tcdb:2.A.4.2.3 (r2465_1)
   Zinc [extracellular space] -> Zinc [cytosol]
   Genes: W293_S158_k141_17_106 or W293_S158_k141_18_9 or W293_S158_k141_44_25 or W293_S158_k141_51_92 or W293_S158_k141_74_43 or W293_S158_k141_80_219 or W293_S158_k141_81_374

Biomass and maintenance functions
1. Nucleoside-triphosphatase (ATP) (NTP1), EC 3.6.1.15, 3.6.1.3, 3.6.1.5, 3.6.1.8, 3.6.3.1, 3.6.3.10, 3.6.3.11, 3.6.3.12, 3.6.3.14, 3.6.3.15, 3.6.3.16, 3.6.3.17, 3.6.3.18, 3.6.3.19, 3.6.3.2, 3.6.3.20, 3.6.3.21, 3.6.3.22, 3.6.3.23, 3.6.3.24, 3.6.3.25, 3.6.3.26, 3.6.3.27, 3.6.3.28, 3.6.3.29, 3.6.3.3, 3.6.3.30, 3.6.3.31, 3.6.3.32, 3.6.3.33, 3.6.3.34, 3.6.3.35, 3.6.3.36, 3.6.3.37, 3.6.3.38, 3.6.3.39, 3.6.3.4, 3.6.3.40, 3.6.3.41, 3.6.3.42, 3.6.3.43, 3.6.3.44, 3.6.3.46, 3.6.3.47, 3.6.3.48, 3.6.3.49, 3.6.3.5, 3.6.3.50, 3.6.3.51, 3.6.3.52, 3.6.3.53, 3.6.3.54, 3.6.3.6, 3.6.3.7, 3.6.3.8, 3.6.3.9, 3.6.4.1, 3.6.4.10, 3.6.4.11, 3.6.4.12, 3.6.4.13, 3.6.4.2, 3.6.4.3, 3.6.4.4, 3.6.4.5, 3.6.4.6, 3.6.4.7, 3.6.4.8, 3.6.4.9
   ATP + H2O -> ADP + H+ + Phosphate  (cytosol)
   Genes: W293_S158_k141_51_176 or W293_S158_k141_55_163
2. ATP maintenance requirement (ATPM), EC 3.6.1.15, 3.6.1.3, 3.6.1.5
   ATP + H2O -> ADP + H+ + Phosphate  (cytosol)

Photorespiration/Glyoxylate Degredation
1. Oxalate decarboxylase (OXADC), EC 4.1.1.2
   H+ + Oxalate -> CO2 + Formate  (cytosol)
   Genes: W293_S158_k141_74_232

TCA cycle
1. Pyruvate carboxylase (PC), EC 6.4.1.1
   ATP + Bicarbonate + Pyruvate -> ADP + H+ + Oxaloacetate + Phosphate  (cytosol)
   Genes: W293_S158_k141_29_39
2. Pyruvate dehydrogenase (dihydrolipoamide dehydrogenase) reversible (PDHcr), EC 1.8.1.4
   Dihydrolipoamide + NAD+ -> H+ + Lipoamide + NADH  (cytosol)
   Genes: W293_S158_k141_82_109

Gluconeogenesis
1. Pyruvate dehydrogenase (lipoamide) (PDHa), EC 1.2.4.1
   H+ + Lipoamide + Pyruvate -> S-Acetyldihydrolipoamide + CO2  (cytosol)
2. Pyruvate dehydrogenase (dihydrolipoamide) reversible (PDHbr), EC 2.3.1.12, 2.3.1.168
   S-Acetyldihydrolipoamide + CoA <-> Acetyl-CoA + Dihydrolipoamide  (cytosol)

CoA Biosynthesis
1. 4'-Phosphopantothenate:L-cysteine ligase (PPNCL3), EC 6.3.2.5
   D-4'-Phosphopantothenate + ATP + L-Cysteine -> N-((R)-4-Phosphopantothenoyl)-L-cysteine + AMP + H+ + Diphosphate  (cytosol)
   Genes: W293_S158_k141_55_289

Translation
1. Pseudouridylate synthase (PSUDS)
   Alpha-D-Ribose 5-phosphate + Uracil -> H2O + Pseudouridine 5 phosphate  (cytosol)

Aminosugar metabolism
1. UDP-N-acetyl-D-glucosamine 2-epimerase (Hydrolysis) (UAG2EMA), EC 3.2.1.183, 5.1.3.14, 5.1.3.7
   H2O + UDP-N-acetyl-D-glucosamine <-> N-Acetyl-D-mannosamine + H+ + UDP  (cytosol)
   Genes: W293_S158_k141_44_79

Amino sugar and nucleotide sugar metabolism
1. UAGHD
   H+ + NADH + UDP-N-acetyl-3-O-(1-carboxyvinyl)-D-glucosamine -> NAD+ + UDP-N-acetylmuramate  (cytosol)
   Genes: W293_S158_k141_51_189